E. coli iJR904 (bioasp/meneco-pp): Glycolysis / Gluconeogenesis
Organism: an organism or community that the file does not name
18 reactions.
The model file names no subsystems; reactions are grouped by the subsystem or pathway that their identifiers have in BiGG, VMH, KEGG or MetaCyc, so a group may be only a fragment of its pathway.

1. Enolase (ENO), EC 4.2.1.11
   D-Glycerate 2-phosphate <=> Phosphoenolpyruvate + H2O  (cytosol)

2. Pyruvate kinase (PYK), EC 2.7.1.40
   ADP C10H12N5O10P2 + H+ + Phosphoenolpyruvate => Pyruvate + ATP C10H12N5O13P3  (cytosol)

3. Pyruvate dehydrogenase (PDH), EC 1.2.1, 1.2.1.51, 1.2.4.1
   CoA + NAD+ + Pyruvate => CO2 + Acetyl-CoA + NADH  (cytosol)

4. Phosphoenolpyruvate synthase (PPS), EC 2.7.9.2
   ATP C10H12N5O13P3 + H2O + Pyruvate => Phosphoenolpyruvate + 2 H+ + Phosphate + AMP C10H12N5O7P  (cytosol)

5. Glucose-1-phosphatase (G1PPpp), EC 3.1.3.10
   D-Glucose 1-phosphate + H2O => glc-D + Phosphate  (periplasm)

6. Hexokinase (D-glucose:ATP) (HEX1), EC 2.7.1.1, 2.7.1.2
   ATP C10H12N5O13P3 + glc-D => ADP C10H12N5O10P2 + H+ + D-Glucose 6-phosphate  (cytosol)

7. Glucose-6-phosphate isomerase (PGI), EC 5.3.1.9
   D-Glucose 6-phosphate <=> D-Fructose 6-phosphate  (cytosol)

8. Fructose 6-phosphate aldolase (F6PA), EC 4.1.2
   D-Fructose 6-phosphate <=> Glyceraldehyde 3-phosphate + Dihydroxyacetone  (cytosol)

9. Fructose-bisphosphate aldolase (FBA), EC 4.1.2.13
   D-Fructose 1,6-bisphosphate <=> Glyceraldehyde 3-phosphate + Dihydroxyacetone phosphate  (cytosol)

10. Triose-phosphate isomerase (TPI), EC 5.3.1.1
   Dihydroxyacetone phosphate <=> Glyceraldehyde 3-phosphate  (cytosol)

11. Glyceraldehyde-3-phosphate dehydrogenase (GAPD), EC 1.2.1.12, 1.2.1.59
   Glyceraldehyde 3-phosphate + NAD+ + Phosphate <=> H+ + 3-Phospho-D-glyceroyl phosphate + NADH  (cytosol)

12. Phosphoglycerate kinase (PGK), EC 2.7.2.3
   3-Phospho-D-glycerate + ATP C10H12N5O13P3 <=> ADP C10H12N5O10P2 + 3-Phospho-D-glyceroyl phosphate  (cytosol)

13. Phosphofructokinase (PFK), EC 2.7.1.11
   ATP C10H12N5O13P3 + D-Fructose 6-phosphate => ADP C10H12N5O10P2 + H+ + D-Fructose 1,6-bisphosphate  (cytosol)

14. 1,4-alpha-glucan branching enzyme (glycogen -> bglycogen) (GLBRAN2), EC 2.4.1.18
   Glycogen C6H10O5 => Branching glycogen  (cytosol)

15. Glycogen phosphorylase (GLCP2), EC 2.4.1.1
   Branching glycogen + Phosphate => D-Glucose 1-phosphate  (cytosol)

16. Glucose-1-phosphate adenylyltransferase (GLGC), EC 2.7.7.27
   ATP C10H12N5O13P3 + D-Glucose 1-phosphate + H+ => ADPglucose C16H23N5O15P2 + Diphosphate  (cytosol)

17. Glycogen synthase (ADPGlc) (GLCS1), EC 2.4.1.21
   ADPglucose C16H23N5O15P2 => Glycogen C6H10O5 + ADP C10H12N5O10P2 + H+  (cytosol)

18. Glycogen phosphorylase (GLCP)
   Glycogen C6H10O5 + Phosphate => D-Glucose 1-phosphate  (cytosol)